1302.83 (emmamglass/Bacterial_Pathogens_GENRE_Database): Sulfur metabolism
Organism: Streptococcus gordonii
3 reactions and 4 genes.
The model file names no subsystems; reactions are grouped by the subsystem or pathway that their identifiers have in BiGG, VMH, KEGG or MetaCyc, so a group may be only a fragment of its pathway.
Identifiers like sgo:SGO_0849 are KEGG genes, often of other species, which seem to stand in for this genome's matching genes.

1. 3'-Phospho-5'-Adenylyl Sulfate 3'-Phosphohydrolase, EC 3.1.3.7
   3-phosphoadenylylsulfate + H2O -> Phosphate + APS  (cytosol)
   Genes: sgo:SGO_0849 or roc:HF520_08895

2. thiosulfate:cyanide sulfurtranserase, EC 2.8.1.1
   HCN + H2S2O3 <-> Thiocyanate + H+ + Sulfite  (cytosol)
   Genes: frc:KX01_414

3. alkanesulfonate, reduced-FMN:oxygen oxidoreductase, EC 1.14.14.5
   Alkanesulfonate + O2 + FMNH2 <-> H2O + FMN + Sulfite + RCHO  (cytosol)
   Genes: pam:PANA_1376